De Novo Triacylglycerol Biosynthesis TG(20:2(11Z,14Z)/18:4(6Z,9Z,12Z,15Z)/20:4(5Z,8Z,11Z,14Z)) (PW142795)

Organism: Mus musculus
Category: Metabolic
Propagated by homology from PW035546

Description:
A triglyceride (TG, triacylglycerol, TAG, or triacylglyceride) is an ester derived from glycerol and three fatty acids. Triglycerides are the main constituents of body fat in humans and other animals, as well as vegetable fat. They are also present in the blood to enable the bidirectional transference of adipose fat and blood glucose from the liver, and are a major component of human skin oils. (Wikipedia) De novo biosynthesis of triglycerides is also known as the phosphatidic acid pathway, and it is mainly associated with the liver and adipose tissue. All membrane-localized enzymes are coloured dark green in the image. First, dihydroxyacetone phosphate (or glycerone phosphate) from glycolysis is used by the cytosolic enzyme glycerol-3-phosphate dehydrogenase [NAD(+)] to synthesize sn-glycerol 3-phosphate. Second, the mitochondrial outer membrane enzyme glycerol-3-phosphate acyltransferase esterifies an acyl-group to the sn-1 position of sn-glycerol 3-phosphate to form 1-acyl-sn-glycerol 3-phosphate (lysophosphatidic acid or LPA). The next three steps are localized to the endoplasmic reticulum membrane. The enzyme 1-acyl-sn-glycerol-3-phosphate acyltransferase converts LPA into phosphatidic acid (1,2-diacyl-sn-glycerol 3-phosphate) by esterifying an acyl-group to the sn-2 position of the glycerol backbone. Next, magnesium-dependent phosphatidate phosphatase catalyzes the conversion of phosphatidic acid into diacylglycerol. Last, the enzyme diacylglycerol O-acyltransferase synthesizes triacylglycerol from diacylglycerol and a fatty acyl-CoA.

Reactions among these elements:
1. Dihydroxyacetone phosphate + NADH => Glycerol 3-phosphate + NAD; catalyst: Glycerol-3-phosphate dehydrogenase [NAD(+)], cytoplasmic (Gpd1)
2. Eicosadienoyl-CoA + Glycerol 3-phosphate => Coenzyme A + LysoPA(20:2(11Z,14Z)/0:0); catalyst: Glycerol-3-phosphate acyltransferase (Gpam)
3. LysoPA(20:2(11Z,14Z)/0:0) + Stearidonoyl-CoA => Coenzyme A + PA(20:2(11Z,14Z)/18:4(6Z,9Z,12Z,15Z)); catalyst: 1-Acyl-sn-glycerol-3-phosphate acyltransferase
4. PA(20:2(11Z,14Z)/18:4(6Z,9Z,12Z,15Z)) + Water => DG(20:2(11Z,14Z)/18:4(6Z,9Z,12Z,15Z)/0:0) + Phosphate; catalyst: Phosphatidate phosphatase
5. DG(20:2(11Z,14Z)/18:4(6Z,9Z,12Z,15Z)/0:0) + Arachidonyl-CoA => TG(20:2(11Z,14Z)/18:4(6Z,9Z,12Z,15Z)/20:4(5Z,8Z,11Z,14Z)) + Coenzyme A; catalyst: Diacylglycerol O-acyltransferase

Proteins:
Glycerol-3-phosphate dehydrogenase [NAD(+)], cytoplasmic (Gpd1, P13707); Glycerol-3-phosphate dehydrogenase [NAD(+)], cytoplasmic (Gpd1, Q5DTS5); Glycerol-3-phosphate acyltransferase; 1-acyl-sn-glycerol-3-phosphate acyltransferase

Genes in the diagram:
Gpam, Agpat1, Lpin1, Dgat1

Metabolites:
Arachidonyl-CoA; Coenzyme A; DG(20:2(11Z,14Z)/18:4(6Z,9Z,12Z,15Z)/0:0); Dihydroxyacetone phosphate; Eicosadienoyl-CoA; Glycerol 3-phosphate; Hydrogen Ion; LysoPA(20:2(11Z,14Z)/0:0); NAD; NADH; PA(20:2(11Z,14Z)/18:4(6Z,9Z,12Z,15Z)); Phosphate; Stearidonoyl-CoA; TG(20:2(11Z,14Z)/18:4(6Z,9Z,12Z,15Z)/20:4(5Z,8Z,11Z,14Z)); Water